reduced_model_S26 (LewisLabUCSD/iCHO3K): OXIDATIVE PHOSPHORYLATION
Organism: an organism or community that the file does not name
4 reactions and 43 genes.

- 7.92 H+ [mitochondrion] + o2 [mitochondrion] + 4 ferrocytochrome c [mitochondrion] -> 1.96 h2o [mitochondrion] + 4 ferricytochrome c [mitochondrion] + 4 H+ [mitochondrial intermembrane space] + 0.02 superoxide anion [mitochondrion]. cytochrome c oxidase, mitochondrial Complex IV, encoded by COX1 and COX2 and COX3 and LOC100770670 and LOC100757022 and LOC100765757 and LOC100768321 and LOC100764001 and LOC100757101 and (LOC100766809 or LOC100768457) and LOC113837268 and LOC103161269 and (LOC100756540 or LOC100767351) and (LOC100764866 or LOC100772782) and LOC103158861 and (LOC100756118 or LOC100759281) and LOC100755207 and LOC100767292 and LOC100764018 and LOC100762701 and LOC100761465 and LOC100759549 and LOC100766959 and LOC100761903 and LOC100756398 and LOC100763079 and LOC100772471 and LOC100751499 and LOC100758725 and LOC100758878 and LOC100768660 and LOC100769017.
- ubiquinone-10 + FADH2 -> ubiquinol-10 + FAD in the mitochondrion. Complex II reaction for respiratory chain, encoded by Etfdh or (Etfb and Etfa).
- diphosphate + h2o -> H+ + 2 phosphate in the cytosol. inorganic diphosphatase (EC 3.6.1.1), encoded by Ppa1 or Lhpp or Prune1.
- h2o + diphosphate -> H+ + 2 phosphate in the mitochondrion. inorganic diphosphatase (EC 3.6.1.1), encoded by LOC100756805.